Cardiolipin Biosynthesis CL(20:4(5Z,8Z,11Z,14Z)/20:5(5Z,8Z,11Z,14Z,17Z)/22:5(7Z,10Z,13Z,16Z,19Z)/22:5(4Z,7Z,10Z,13Z,16Z)) (SMP0337959)

Organism: Mus musculus
Category: Metabolite Pathway / Metabolic

Description
Cardiolipin (CL) is an important component of the inner mitochondrial membrane where it constitutes about 20% of the total lipid composition. It is essential for the optimal function of numerous enzymes that are involved in mitochondrial energy metabolism (Wikipedia). Cardiolipin biosynthesis occurs mainly in the mitochondria, but there also exists an alternative synthesis route for CDP-diacylglycerol that takes place in the endoplasmic reticulum. This second route may supplement this pathway. All membrane-localized enzymes are coloured dark green in the image. First, dihydroxyacetone phosphate (or glycerone phosphate) from glycolysis is used by the cytosolic enzyme glycerol-3-phosphate dehydrogenase [NAD(+)] to synthesize sn-glycerol 3-phosphate. Second, the mitochondrial outer membrane enzyme glycerol-3-phosphate acyltransferase esterifies an acyl-group to the sn-1 position of sn-glycerol 3-phosphate to form 1-acyl-sn-glycerol 3-phosphate (lysophosphatidic acid or LPA). Third, the enzyme 1-acyl-sn-glycerol-3-phosphate acyltransferase converts LPA into phosphatidic acid (PA or 1,2-diacyl-sn-glycerol 3-phosphate) by esterifying an acyl-group to the sn-2 position of the glycerol backbone. PA is then transferred to the inner mitochondrial membrane to continue cardiolipin synthesis. Fourth, magnesium-dependent phosphatidate cytidylyltransferase catalyzes the conversion of PA into CDP-diacylglycerol. Fifth, CDP-diacylglycerol--glycerol-3-phosphate 3-phosphatidyltransferase synthesizes phosphatidylglycerophosphate (PGP). Sixth, phosphatidylglycerophosphatase and protein-tyrosine phosphatase dephosphorylates PGP to form phosphatidylglycerol (PG). Last, cardiolipin synthase catalyzes the synthesis of cardiolipin by transferring a phosphatidyl group from a second CDP-diacylglycerol to PG. It requires a divalent metal cation cofactor.

Proteins
Glycerol-3-phosphate dehydrogenase [NAD(+)], cytoplasmic (Gpd1, P13707); Glycerol-3-phosphate dehydrogenase [NAD(+)], cytoplasmic (Gpd1, Q5DTS5); 1-Acyl-sn-glycerol-3-phosphate acyltransferase epsilon (Agpat5, Q9D1E8); 1-acyl-sn-glycerol-3-phosphate acyltransferase epsilon (Agpat5, Q8CGN6); Phosphatidate cytidylyltransferase 2 (Cds2, Q99L43); Phosphatidate cytidylyltransferase 2 (Cds2, Q6NSU1); CDP-diacylglycerol--glycerol-3-phosphate 3-phosphatidyltransferase, mitochondrial (Pgs1, Q8BHF7); CDP-diacylglycerol--glycerol-3-phosphate 3-phosphatidyltransferase, mitochondrial (Pgs1, Q8R4R7); Phosphatidylglycerophosphatase and protein-tyrosine phosphatase 1 (Ptpmt1, Q66GT5); Phosphatidylglycerophosphatase and protein-tyrosine phosphatase 1 (Ptpmt1, Q9D622); Glycerol-3-phosphate acyltransferase; Cardiolipin synthase

Genes in the diagram
Gpam, Crls1

Metabolites
Arachidonyl-CoA; CDP-DG(20:4(5Z,8Z,11Z,14Z)/20:5(5Z,8Z,11Z,14Z,17Z)); CDP-DG(22:5(7Z,10Z,13Z,16Z,19Z)/22:5(4Z,7Z,10Z,13Z,16Z)); Coenzyme A; Cytidine monophosphate; Cytidine triphosphate; Dihydroxyacetone phosphate; Eicosapentaenoyl-CoA; Glycerol 3-phosphate; Hydrogen Ion; LysoPA(20:4(5Z,8Z,11Z,14Z)/0:0); NAD; NADH; PA(20:4(5Z,8Z,11Z,14Z)/20:5(5Z,8Z,11Z,14Z,17Z)); PG(16:0/16:0); PGP(20:4(5Z,8Z,11Z,14Z)/20:5(5Z,8Z,11Z,14Z,17Z)); Phosphate; Pyrophosphate; Water

Reactions among these elements
1. Dihydroxyacetone phosphate + NADH => Glycerol 3-phosphate + NAD; catalyst: Glycerol-3-phosphate dehydrogenase [NAD(+)], cytoplasmic (Gpd1)
2. CDP-DG(20:4(5Z,8Z,11Z,14Z)/20:5(5Z,8Z,11Z,14Z,17Z)) + Glycerol 3-phosphate => PGP(20:4(5Z,8Z,11Z,14Z)/20:5(5Z,8Z,11Z,14Z,17Z)) + Cytidine monophosphate; catalyst: CDP-diacylglycerol--glycerol-3-phosphate 3-phosphatidyltransferase, mitochondrial
3. Arachidonyl-CoA + Glycerol 3-phosphate => Coenzyme A + LysoPA(20:4(5Z,8Z,11Z,14Z)/0:0); catalyst: Glycerol-3-phosphate acyltransferase (Gpam)
4. LysoPA(20:4(5Z,8Z,11Z,14Z)/0:0) + Eicosapentaenoyl-CoA => Coenzyme A + PA(20:4(5Z,8Z,11Z,14Z)/20:5(5Z,8Z,11Z,14Z,17Z)); catalyst: 1-Acyl-sn-glycerol-3-phosphate acyltransferase epsilon

References
PMID 3027100, PMID 3755721, PMID 3015943, PMID 1721057, PMID 16682971, PMID 16141072